Organism: Mus musculus
Category: Metabolite Pathway / Metabolic

## Description
A triglyceride (TG, triacylglycerol, TAG, or triacylglyceride) is an ester derived from glycerol and three fatty acids. Triglycerides are the main constituents of body fat in humans and other animals, as well as vegetable fat. They are also present in the blood to enable the bidirectional transference of adipose fat and blood glucose from the liver, and are a major component of human skin oils. (Wikipedia) De novo biosynthesis of triglycerides is also known as the phosphatidic acid pathway, and it is mainly associated with the liver and adipose tissue. All membrane-localized enzymes are coloured dark green in the image. First, dihydroxyacetone phosphate (or glycerone phosphate) from glycolysis is used by the cytosolic enzyme glycerol-3-phosphate dehydrogenase [NAD(+)] to synthesize sn-glycerol 3-phosphate. Second, the mitochondrial outer membrane enzyme glycerol-3-phosphate acyltransferase esterifies an acyl-group to the sn-1 position of sn-glycerol 3-phosphate to form 1-acyl-sn-glycerol 3-phosphate (lysophosphatidic acid or LPA). The next three steps are localized to the endoplasmic reticulum membrane. The enzyme 1-acyl-sn-glycerol-3-phosphate acyltransferase converts LPA into phosphatidic acid (1,2-diacyl-sn-glycerol 3-phosphate) by esterifying an acyl-group to the sn-2 position of the glycerol backbone. Next, magnesium-dependent phosphatidate phosphatase catalyzes the conversion of phosphatidic acid into diacylglycerol. Last, the enzyme diacylglycerol O-acyltransferase synthesizes triacylglycerol from diacylglycerol and a fatty acyl-CoA.

## Reactions among these elements
1. Dihydroxyacetone phosphate + NADH => Glycerol 3-phosphate + NAD; catalysed by Glycerol-3-phosphate dehydrogenase [NAD(+)], cytoplasmic (Gpd1)
2. Octanoyl-CoA + Glycerol 3-phosphate => Coenzyme A + LysoPA(8:0/0:0); catalysed by Glycerol-3-phosphate acyltransferase (Gpam)
3. LysoPA(8:0/0:0) + Tridecanoyl-CoA => Coenzyme A + PA(8:0/13:0); catalysed by 1-Acyl-sn-glycerol-3-phosphate acyltransferase (Agpat2)
4. PA(8:0/13:0) + Water => DG(8:0/13:0/0:0) + Phosphate; catalysed by Phosphatidate phosphatase (Lpin1)

## Proteins
Glycerol-3-phosphate dehydrogenase [NAD(+)], cytoplasmic (Gpd1, P13707); Glycerol-3-phosphate dehydrogenase [NAD(+)], cytoplasmic (Gpd1, Q5DTS5); Glycerol-3-phosphate acyltransferase; 1-acyl-sn-glycerol-3-phosphate acyltransferase

## Genes in the diagram
Gpam, Agpat1, Lpin1, Dgat1

## Metabolites
Coenzyme A; DG(8:0/13:0/0:0); Dihydroxyacetone phosphate; Glycerol 3-phosphate; Hydrogen Ion; LysoPA(8:0/0:0); NAD; NADH; Octanoyl-CoA; PA(8:0/13:0); Phosphate; TG(8:0/13:0/16:0); Tridecanoyl-CoA; Water

## References
PMID 3027100, PMID 3755721, PMID 3015943, PMID 1721057, PMID 16682971, PMID 16141072, PMID 9299423, PMID 14656967, PMID 15367102, PMID 11792863, PMID 11138012, PMID 9789033

Pathway: De Novo Triacylglycerol Biosynthesis TG(8:0/13:0/16:0) (SMP0139533)